45067.5 (emmamglass/PATHGENN): Ether lipid metabolism
Organism: Legionella lansingensis
3 reactions and 2 genes.
The model file names no subsystems; reactions are grouped by the subsystem or pathway that their identifiers have in BiGG, VMH, KEGG or MetaCyc, so a group may be only a fragment of its pathway.
The model names genes by KEGG entries, such as dwd:DSCW_55880. These are probably homologs, not this organism's own genes.

- Plasmenylethanolamine + H2O <=> Aminoethanol + 2-Acyl-1-(1-alkenyl)-sn-glycero-3-phosphate + H+ in the cytosol. R07385 (EC 3.1.4.4), encoded by dwd:DSCW_55880.
- 1-Radyl-2-acyl-sn-glycero-3-phosphocholine + H2O <=> 1-Alkyl-sn-glycero-3-phosphocholine + Carboxylic acid + H+ in the cytosol. Plasmanylcholine 2-acylhydrolase (EC 3.1.1.4), encoded by sku:Sulku_2659.
- H2O + Plasmenylethanolamine <=> 1-Alkenylglycerophosphoethanolamine + Carboxylic acid + H+ in the cytosol. Plasmenylethanolamine 2-acylhydrolase (EC 3.1.1.4), encoded by sku:Sulku_2659.